One subsystem of Path2Models BMID000000141410, a genome-scale metabolic model of Streptococcus mitis (strain B6): 1 reaction.
The model assigns no subsystems; reactions are grouped by the KEGG pathway of their KEGG reaction, so a group may be only a fragment of its pathway. Arrows are two-way because the pipeline did not curate directions.

1. (R)-Pantoate:beta-alanine ligase (AMP-forming), EC 6.3.2.1
   H(+) + diphosphate(3-) + AMP + (R)-pantothenate ⇌ beta-alanine zwitterion + ATP + (R)-pantoate  (intracellular)

Subsystem: beta-Alanine metabolism